AGORA2 Escherichia coli 94 0618: O-glycan degradation
Organism: Escherichia coli 94 0618
5 reactions and 3 genes.

- CMP-N-acetyl-beta-neuraminate(2-) + ganglioside GM1 ⇌ CMP + GD1b + H+ in the cytosol. GD1b synthase, encoded by WP_000347215.1 or BD84_RS22035.
- N-Acetyl-D-galactosaminyl-1,4-beta-N-acetylneuraminyl-2,3-alpha-D- galactosyl-1,4-beta-D-glucosylceramide + CMP-N-acetyl-beta-neuraminate(2-) ⇌ CMP + GD2 + H+ in the cytosol. GD2 synthase, encoded by BD84_RS22035 or WP_000347215.1.
- CMP-N-acetyl-beta-neuraminate(2-) + GT1a ⇌ CMP + GQ1 + H+ in the cytosol. GQ1 synthase, encoded by WP_000347215.1 or BD84_RS22035.
- CMP-N-acetyl-beta-neuraminate(2-) + N-acetylneuraminosyl-D-galactosyl-N-acetyl-D-galactosaminyl-(N-acetylneuraminosyl)-D-galactosyl-D-glucosylceramide dianion ⇌ CMP + GT1b + H+ in the cytosol. GT1b synthase, encoded by WP_000347215.1 or BD84_RS22035.
- GT1b + H2O → N-acetylneuraminate + GD1b in the cytosol. Sialidase, Cytosol (Neu2), encoded by WP_000871478.1.